Pathway: Arginine and proline metabolism - Haemophilus influenzae 723
KEGG pathway hix00330
Organism: Haemophilus influenzae 723 (Prokaryotes > Bacteria > other Gammaproteobacteria > Haemophilus)
Projected from a reference pathway through KEGG orthologs, so not all of it need apply to this organism.
Class: Metabolism > Amino acid metabolism

[Proline biosynthesis, glutamate => proline (module M00015, complete in this genome)]
Step 1: L-Glutamate => L-Glutamyl 5-phosphate. ATP + L-Glutamate <=> ADP + L-Glutamyl 5-phosphate (R00239, EC 2.7.2.11). Catalysed by glutamate 5-kinase: proB (NTHI723_00715).
Step 2: L-Glutamyl 5-phosphate => L-Glutamate 5-semialdehyde. L-Glutamate 5-semialdehyde + Orthophosphate + NADP+ <=> L-Glutamyl 5-phosphate + NADPH + H+ (R03313, EC 1.2.1.41). Catalysed by glutamate-5-semialdehyde dehydrogenase: proA (NTHI723_00324).
Step 3: L-Glutamate 5-semialdehyde <=> (S)-1-Pyrroline-5-carboxylate. L-Glutamate 5-semialdehyde <=> (S)-1-Pyrroline-5-carboxylate + H2O (R03314). Non-enzymatic.
Step 4: (S)-1-Pyrroline-5-carboxylate <=> L-Proline. L-Proline + NADP+ <=> (S)-1-Pyrroline-5-carboxylate + NADPH + H+ (R01251, EC 1.5.1.2). Catalysed by pyrroline-5-carboxylate reductase: proC (NTHI723_01377).

[Further reactions]
- gamma-L-Glutamylputrescine => gamma-Glutamyl-gamma-aminobutyraldehyde. gamma-L-Glutamylputrescine + H2O + Oxygen <=> gamma-Glutamyl-gamma-aminobutyraldehyde + Ammonia + Hydrogen peroxide (R07415, EC 1.4.3.-). Catalysed by gamma-glutamylputrescine oxidase: puuB (NTHI723_01193).
- (S)-1-Pyrroline-5-carboxylate <=> L-Proline. L-Proline + NAD+ <=> (S)-1-Pyrroline-5-carboxylate + NADH + H+ (R01248, EC 1.5.1.2). Catalysed by pyrroline-5-carboxylate reductase: proC.
- L-1-Pyrroline-3-hydroxy-5-carboxylate => Hydroxyproline. Hydroxyproline + NAD+ <=> L-1-Pyrroline-3-hydroxy-5-carboxylate + NADH + H+ (R03291, EC 1.5.1.2). Catalysed by pyrroline-5-carboxylate reductase: proC.
- L-1-Pyrroline-3-hydroxy-5-carboxylate => Hydroxyproline. Hydroxyproline + NADP+ <=> L-1-Pyrroline-3-hydroxy-5-carboxylate + NADPH + H+ (R03293, EC 1.5.1.2). Catalysed by pyrroline-5-carboxylate reductase: proC.
- L-erythro-4-Hydroxyglutamate => (4R)-4-Hydroxy-2-oxoglutarate. L-erythro-4-Hydroxyglutamate + 2-Oxoglutarate <=> (4R)-4-Hydroxy-2-oxoglutarate + L-Glutamate (R05052, EC 2.6.1.1). Catalysed by aspartate aminotransferase: aspC (NTHI723_00398).

[Modules complete in this genome]
- Proline biosynthesis, glutamate => proline (M00015)
